Protein export - Bifidobacterium breve DSM 20213 = JCM 1192
KEGG pathway bbrd03060
Organism: Bifidobacterium breve DSM 20213 = JCM 1192 (Prokaryotes > Bacteria > Actinomycetota > Bifidobacterium)
Projected from a reference pathway through KEGG orthologs, so not all of it need apply to this organism.
Class: Genetic Information Processing > Folding, sorting and degradation

Genes:
- BBBR_1620: preprotein translocase subunit SecY [K03076]
- BBBR_1731: preprotein translocase subunit SecE [K03073]
- BBBR_0946: preprotein translocase subunit SecG [K03075]
- BBBR_0965: conserved hypothetical protein [K03210]
- BBBR_1927: conserved hypothetical protein [K03217]
- BBBR_1177: preprotein translocase subunit SecA [K03070; EC 7.4.2.8]
- BBBR_0322: signal recognition particle protein [K03106; EC 3.6.5.4]
- BBBR_0193: signal recognition particle-docking protein [K03110]
- BBBR_0350: putative signal peptidase [K03100; EC 3.4.21.89]
- BBBR_1360: putative lipoprotein signal peptidase [K03101; EC 3.4.23.36]
